Nucleotide sugar metabolism in Escherichia coli KTE5
Subsystem of AGORA2 Escherichia coli KTE5, a genome-scale metabolic model of Escherichia coli KTE5, version 2.01. It holds 6 reactions and 21 genes.

1. GTP:alpha-D-glucose-1-phosphate guanylyltransferase (AGPGT)
   D-Glucose 1-phosphate + GTP + H+ → GDP-glucose + Diphosphate  (cytosol)
   Genes: WCE_RS21280 or WCE_RS09090 or WP_000011611.1 or WP_000030755.1

2. CDP-3,6-dideoxy-D-glucose 2-epimerase (DDOGE)
   CDP-3,6-dideoxy-D-glucose ⇌ CDP-3,6-dideoxy-D-mannose  (cytosol)
   Genes: WP_000723250.1 or WP_000866674.1 or WCE_RS04940 or WCE_RS09065

3. ADP:glucose-1-phosphate adenylyltransferase (G1PAT)
   ADP + D-Glucose 1-phosphate + H+ ⇌ ADP alpha-D-glucoside(2-) + phosphate  (cytosol)
   Genes: WP_001090357.1

4. Glucose-1-Phosphate Thymidylyltransferase (G1PTT), EC 2.7.7.24
   dTTP + D-Glucose 1-phosphate + H+ → dTDP-glucose(2-) + Diphosphate  (cytosol)
   Genes: WP_000676098.1 or WCE_RS24005 or WCE_RS04925 or WCE_RS14620

5. DTDPglucose 4, 6-Dehydratase (TDPGDH), EC 4.2.1.46
   dTDP-glucose(2-) → dTDP-4-dehydro-6-deoxy-alpha-D-glucose(2-) + H2O  (cytosol)
   Genes: WCE_RS04930 or WP_001226621.1 or WCE_RS14580 or WP_000699433.1 or WP_032141086.1 or WCE_RS14590

6. ATP:D-ribose-5-phosphate 1-phosphotransferase (R5PPT)
   ATP + alpha-D-Ribose 5-phosphate ⇌ ADP + H+ + D-Ribose 1,5-bisphosphate  (cytosol)
   Genes: WP_000068076.1 or WCE_RS19645